AGORA2 Staphylococcus aureus subsp aureus 71193: Fatty acid synthesis
Organism: Staphylococcus aureus subsp aureus 71193
119 reactions and 10 genes.

reaction | equation | compartment | EC | gene rule | PMID
3OAS2M3: 2-methylpropionyl-ACPmalonyl-[acyl-carrier-protein] C-acyltransferase (decarboxylating) | 2-methylpropionyl-ACP,isobutyryl-ACP + H+ + Malonyl-[acyl-carrier protein] → 4-methyl-3-oxo-pentanoyl-ACP + acyl carrier protein + CO2 | cytosol | 2.3.1.41 | ST398NM01_RS04290 and ST398NM01_RS04285 | -
3OAR4M5: 4-methyl-3-oxo-pentanoyl-ACPNADP+ oxidoreductase | 4-methyl-3-oxo-pentanoyl-ACP + H+ + NADPH ⇌ 4-methyl-3-hydroxy-pentanoyl-ACP + NADP+ | cytosol | 1.1.1.100 | ST398NM01_RS05580 | -
3OAS3M4: 3-methylbutanoyl-ACPmalonyl-[acyl-carrier-protein] C-acyltransferase (decarboxylating) | 3-methylbutanoyl-ACP,isovaleryl-ACP + H+ + Malonyl-[acyl-carrier protein] → 5-methyl-3-oxo-hexanoyl-ACP + acyl carrier protein + CO2 | cytosol | 2.3.1.41 | ST398NM01_RS04285 and ST398NM01_RS04290 | -
3OAR5M6: 5-methyl-3-oxo-hexanoyl-ACPNADP+ oxidoreductase | 5-methyl-3-oxo-hexanoyl-ACP + H+ + NADPH ⇌ 5-methyl-3-hydroxy-hexanoyl-ACP + NADP+ | cytosol | 1.1.1.100 | ST398NM01_RS05580 | -
3HAD5M6: 5-methyl-3-hydroxy-hexanoyl-ACP hydro-lyase | 5-methyl-3-hydroxy-hexanoyl-ACP → 5-methyl-trans-hex-2-enoyl-ACP + H2O | cytosol | 4.2.1.59 | - | -
EAR5M6x: 5-methyl-trans-hex-2-enoyl-ACPNAD+ oxidoreductase (A-specific) | 5-methyl-trans-hex-2-enoyl-ACP + H+ + NADH → 5-methyl-hexanoyl-ACP + NAD+ | cytosol | 1.3.1.9 | ST398NM01_RS09400 or ST398NM01_RS04420 | -
3OAS5M6: 5-methyl-hexanoyl-ACPmalonyl-[acyl-carrier-protein] C-acyltransferase (decarboxylating) | 5-methyl-hexanoyl-ACP + H+ + Malonyl-[acyl-carrier protein] → 7-methyl-3-oxo-octanoyl-ACP + acyl carrier protein + CO2 | cytosol | 2.3.1.41 | ST398NM01_RS04290 and ST398NM01_RS04285 | -
3OAR7M8: 7-methyl-3-oxo-octanoyl-ACPNADP+ oxidoreductase | 7-methyl-3-oxo-octanoyl-ACP + H+ + NADPH ⇌ 7-methyl-3-hydroxy-octanoyl-ACP + NADP+ | cytosol | 1.1.1.100 | ST398NM01_RS05580 | -
3HAD7M8: 7-methyl-3-hydroxy-octanoyl-ACP hydro-lyase | 7-methyl-3-hydroxy-octanoyl-ACP → 7-methyl-trans-oct-2-enoyl-ACP + H2O | cytosol | 4.2.1.59 | - | -
EAR7M8x: 7-methyl-trans-oct-2-enoyl-ACPNAD+ oxidoreductase (A-specific) | 7-methyl-trans-oct-2-enoyl-ACP + H+ + NADH → 7-methyl-octanoyl-ACP + NAD+ | cytosol | 1.3.1.9 | ST398NM01_RS04420 or ST398NM01_RS09400 | -
3OAS7M8: 7-methyl-octanoyl-ACPmalonyl-[acyl-carrier-protein] C-acyltransferase (decarboxylating) | 7-methyl-octanoyl-ACP + H+ + Malonyl-[acyl-carrier protein] → 9-methyl-3-oxo-decanoyl-ACP + acyl carrier protein + CO2 | cytosol | 2.3.1.41 | ST398NM01_RS04290 and ST398NM01_RS04285 | -
3OAR9M10: 9-methyl-3-oxo-decanoyl-ACPNADP+ oxidoreductase | 9-methyl-3-oxo-decanoyl-ACP + H+ + NADPH ⇌ 9-methyl-3-hydroxy-decanoyl-ACP + NADP+ | cytosol | 1.1.1.100 | ST398NM01_RS05580 | -
3HAD9M10: 9-methyl-3-hydroxy-decanoyl-ACP hydro-lyase | 9-methyl-3-hydroxy-decanoyl-ACP → 9-methyl-trans-dec-2-enoyl-ACP + H2O | cytosol | 4.2.1.59 | - | -
EAR9M10x: 9-methyl-trans-dec-2-enoyl-ACPNAD+ oxidoreductase (A-specific) | 9-methyl-trans-dec-2-enoyl-ACP + H+ + NADH → 9-methyl-decanoyl-ACP + NAD+ | cytosol | 1.3.1.9 | ST398NM01_RS04420 or ST398NM01_RS09400 | -
3OAS9M10: 9-methyl-decanoyl-ACPmalonyl-[acyl-carrier-protein] C-acyltransferase (decarboxylating) | 9-methyl-decanoyl-ACP + H+ + Malonyl-[acyl-carrier protein] → 11-methyl-3-oxo-dodecanoyl-ACP + acyl carrier protein + CO2 | cytosol | 2.3.1.41 | ST398NM01_RS04290 and ST398NM01_RS04285 | -
3OAR11M12: 11-methyl-3-oxo-dodecanoyl-ACPNADP+ oxidoreductase | 11-methyl-3-oxo-dodecanoyl-ACP + H+ + NADPH ⇌ 11-methyl-3-hydroxy-dodecanoyl-ACP + NADP+ | cytosol | 1.1.1.100 | ST398NM01_RS05580 | -
3HAD11M12: 11-methyl-3-hydroxy-dodecanoyl-ACP hydro-lyase | 11-methyl-3-hydroxy-dodecanoyl-ACP → 11-methyl-trans-dodec-2-enoyl-ACP + H2O | cytosol | 4.2.1.59 | - | -
EAR11M12x: 11-methyl-trans-dodec-2-enoyl-ACPNAD+ oxidoreductase (A-specific) | 11-methyl-trans-dodec-2-enoyl-ACP + H+ + NADH → 11-methyl-dodecanoyl-ACP + NAD+ | cytosol | 1.3.1.9 | ST398NM01_RS04420 or ST398NM01_RS09400 | -
3OAS11M12: 11-methyl-dodecanoyl-ACPmalonyl-[acyl-carrier-protein] C-acyltransferase (decarboxylating) | 11-methyl-dodecanoyl-ACP + H+ + Malonyl-[acyl-carrier protein] → 13-methyl-3-oxo-tetra-decanoyl-ACP + acyl carrier protein + CO2 | cytosol | 2.3.1.41 | ST398NM01_RS04285 and ST398NM01_RS04290 | -
3OAR13M14: 13-methyl-3-oxo-tetra-decanoyl-ACPNADP+ oxidoreductase | 13-methyl-3-oxo-tetra-decanoyl-ACP + H+ + NADPH ⇌ 13-methyl-3-hydroxy-tetra-decanoyl-ACP + NADP+ | cytosol | 1.1.1.100 | ST398NM01_RS05580 | -
3HAD13M14: 13-methyl-3-hydroxy-tetra-decanoyl-ACP hydro-lyase | 13-methyl-3-hydroxy-tetra-decanoyl-ACP → 13-methyl-trans-tetra-dec-2-enoyl-ACP + H2O | cytosol | 4.2.1.59 | - | -
EAR13M14x: 13-methyl-trans-tetra-dec-2-enoyl-ACPNAD+ oxidoreductase (A-specific) | 13-methyl-trans-tetra-dec-2-enoyl-ACP + H+ + NADH → 13-methyl-tetra-decanoyl-ACP + NAD+ | cytosol | 1.3.1.9 | ST398NM01_RS09400 or ST398NM01_RS04420 | -
3OAS13M14: 13-methyl-tetra-decanoyl-ACPmalonyl-[acyl-carrier-protein] C-acyltransferase (decarboxylating) | 13-methyl-tetra-decanoyl-ACP + H+ + Malonyl-[acyl-carrier protein] → 15-methyl-3-oxo-hexa-decanoyl-ACP + acyl carrier protein + CO2 | cytosol | 2.3.1.41 | ST398NM01_RS04290 and ST398NM01_RS04285 | -
3OAR15M16: 15-methyl-3-oxo-hexa-decanoyl-ACPNADP+ oxidoreductase | 15-methyl-3-oxo-hexa-decanoyl-ACP + H+ + NADPH ⇌ 15-methyl-3-hydroxy-hexa-decanoyl-ACP + NADP+ | cytosol | 1.1.1.100 | ST398NM01_RS05580 | -
3HAD15M16: 15-methyl-3-hydroxy-hexa-decanoyl-ACP hydro-lyase | 15-methyl-3-hydroxy-hexa-decanoyl-ACP → 15-methyl-trans-hexa-dec-2-enoyl-ACP + H2O | cytosol | 4.2.1.59 | - | -
EAR15M16x: 15-methyl-trans-hexa-dec-2-enoyl-ACPNAD+ oxidoreductase (A-specific) | 15-methyl-trans-hexa-dec-2-enoyl-ACP + H+ + NADH → 15-methyl-hexa-decanoyl-ACP + NAD+ | cytosol | 1.3.1.9 | ST398NM01_RS04420 or ST398NM01_RS09400 | -
3OAS4M3O6: 4-methyl-3-oxo-hexanoyl-ACPmalonyl-[acyl-carrier-protein] C-acyltransferase (decarboxylating) | 2-methylbutanoyl-ACP,2-methylbutyryl-ACP + H+ + Malonyl-[acyl-carrier protein] → 4-methyl-3-oxo-hexanoyl-ACP + acyl carrier protein + CO2 | cytosol | 2.3.1.41 | ST398NM01_RS04290 and ST398NM01_RS04285 | -
3OAR4M6: 4-methyl-3-oxo-hexanoyl-ACPNADP+ oxidoreductase | 4-methyl-3-oxo-hexanoyl-ACP + H+ + NADPH ⇌ 4-methyl-3-hydroxy-hexanoyl-ACP + NADP+ | cytosol | 1.1.1.100 | ST398NM01_RS05580 | -
3HAD4M6: 4-methyl-3-hydroxy-hexanoyl-ACP hydro-lyase | 4-methyl-3-hydroxy-hexanoyl-ACP → 4-methyl-trans-hex-2-enoyl-ACP + H2O | cytosol | 4.2.1.59 | - | -
EAR4M6x: 4-methyl-trans-hex-2-enoyl-ACPNAD+ oxidoreductase (A-specific) | 4-methyl-trans-hex-2-enoyl-ACP + H+ + NADH → 4-methyl-hexanoyl-ACP + NAD+ | cytosol | 1.3.1.9 | ST398NM01_RS09400 or ST398NM01_RS04420 | -
3OAS4M6: 4-methyl-hexanoyl-ACPmalonyl-[acyl-carrier-protein] C-acyltransferase (decarboxylating) | 4-methyl-hexanoyl-ACP + H+ + Malonyl-[acyl-carrier protein] → 6-methyl-3-oxo-octanoyl-ACP + acyl carrier protein + CO2 | cytosol | 2.3.1.41 | ST398NM01_RS04285 and ST398NM01_RS04290 | -
3OAR6M8: 6-methyl-3-oxo-octanoyl-ACPNADP+ oxidoreductase | 6-methyl-3-oxo-octanoyl-ACP + H+ + NADPH ⇌ 6-methyl-3-hydroxy-octanoyl-ACP + NADP+ | cytosol | 1.1.1.100 | ST398NM01_RS05580 | -
3HAD6M8: 6-methyl-3-hydroxy-octanoyl-ACP hydro-lyase | 6-methyl-3-hydroxy-octanoyl-ACP → 6-methyl-trans-oct-2-enoyl-ACP + H2O | cytosol | 4.2.1.59 | - | -
EAR6M8x: 6-methyl-trans-oct-2-enoyl-ACPNAD+ oxidoreductase (A-specific) | 6-methyl-trans-oct-2-enoyl-ACP + H+ + NADH → 6-methyl-octanoyl-ACP + NAD+ | cytosol | 1.3.1.9 | ST398NM01_RS09400 or ST398NM01_RS04420 | -
3OAS6M8: 6-methyl-octanoyl-ACPmalonyl-[acyl-carrier-protein] C-acyltransferase (decarboxylating) | 6-methyl-octanoyl-ACP + H+ + Malonyl-[acyl-carrier protein] → 8-methyl-3-oxo-decanoyl-ACP + acyl carrier protein + CO2 | cytosol | 2.3.1.41 | ST398NM01_RS04290 and ST398NM01_RS04285 | -
3OAR8M10: 8-methyl-3-oxo-decanoyl-ACPNADP+ oxidoreductase | 8-methyl-3-oxo-decanoyl-ACP + H+ + NADPH ⇌ 8-methyl-3-hydroxy-decanoyl-ACP + NADP+ | cytosol | 1.1.1.100 | ST398NM01_RS05580 | -
3HAD8M10: 8-methyl-3-hydroxy-decanoyl-ACP hydro-lyase | 8-methyl-3-hydroxy-decanoyl-ACP → 8-methyl-trans-dec-2-enoyl-ACP + H2O | cytosol | 4.2.1.59 | - | -
EAR8M10x: 8-methyl-trans-dec-2-enoyl-ACPNAD+ oxidoreductase (A-specific) | 8-methyl-trans-dec-2-enoyl-ACP + H+ + NADH → 8-methyl-decanoyl-ACP + NAD+ | cytosol | 1.3.1.9 | ST398NM01_RS09400 or ST398NM01_RS04420 | -
3OAS8M10: 8-methyl-decanoyl-ACPmalonyl-[acyl-carrier-protein] C-acyltransferase (decarboxylating) | 8-methyl-decanoyl-ACP + H+ + Malonyl-[acyl-carrier protein] → 10-methyl-3-oxo-dodecanoyl-ACP + acyl carrier protein + CO2 | cytosol | 2.3.1.41 | ST398NM01_RS04290 and ST398NM01_RS04285 | -
3OAR10M12: 10-methyl-3-oxo-dodecanoyl-ACPNADP+ oxidoreductase | 10-methyl-3-oxo-dodecanoyl-ACP + H+ + NADPH ⇌ 10-methyl-3-hydroxy-dodecanoyl-ACP + NADP+ | cytosol | 1.1.1.100 | ST398NM01_RS05580 | -
3HAD10M12: 10-methyl-3-hydroxy-dodecanoyl-ACP hydro-lyase | 10-methyl-3-hydroxy-dodecanoyl-ACP → 10-methyl-trans-dodec-2-enoyl-ACP + H2O | cytosol | 4.2.1.59 | - | -
EAR10M12x: 10-methyl-trans-dodec-2-enoyl-ACPNAD+ oxidoreductase (A-specific) | 10-methyl-trans-dodec-2-enoyl-ACP + H+ + NADH → 10-methyl-dodecanoyl-ACP + NAD+ | cytosol | 1.3.1.9 | ST398NM01_RS09400 or ST398NM01_RS04420 | -
3OAS10M12: 10-methyl-dodecanoyl-ACPmalonyl-[acyl-carrier-protein] C-acyltransferase (decarboxylating) | 10-methyl-dodecanoyl-ACP + H+ + Malonyl-[acyl-carrier protein] → 12-methyl-3-oxo-tetra-decanoyl-ACP + acyl carrier protein + CO2 | cytosol | 2.3.1.41 | ST398NM01_RS04290 and ST398NM01_RS04285 | -
3OAR12M14: 12-methyl-3-oxo-tetra-decanoyl-ACPNADP+ oxidoreductase | 12-methyl-3-oxo-tetra-decanoyl-ACP + H+ + NADPH ⇌ 12-methyl-3-hydroxy-tetra-decanoyl-ACP + NADP+ | cytosol | 1.1.1.100 | ST398NM01_RS05580 | -
3HAD12M14: 12-methyl-3-hydroxy-tetra-decanoyl-ACP hydro-lyase | 12-methyl-3-hydroxy-tetra-decanoyl-ACP → 12-methyl-trans-tetra-dec-2-enoyl-ACP + H2O | cytosol | 4.2.1.59 | - | -
EAR12M14x: 12-methyl-trans-tetra-dec-2-enoyl-ACPNAD+ oxidoreductase (A-specific) | 12-methyl-trans-tetra-dec-2-enoyl-ACP + H+ + NADH → 12-methyl-tetra-decanoyl-ACP + NAD+ | cytosol | 1.3.1.9 | ST398NM01_RS09400 or ST398NM01_RS04420 | -
3OAS12M14: 12-methyl-tetra-decanoyl-ACPmalonyl-[acyl-carrier-protein] C-acyltransferase (decarboxylating) | 12-methyl-tetra-decanoyl-ACP + H+ + Malonyl-[acyl-carrier protein] → 14-methyl-3-oxo-hexa-decanoyl-ACP + acyl carrier protein + CO2 | cytosol | 2.3.1.41 | ST398NM01_RS04290 and ST398NM01_RS04285 | -
3OAR14M16: 14-methyl-3-oxo-hexa-decanoyl-ACPNADP+ oxidoreductase | 14-methyl-3-oxo-hexa-decanoyl-ACP + H+ + NADPH ⇌ 14-methyl-3-hydroxy-hexa-decanoyl-ACP + NADP+ | cytosol | 1.1.1.100 | ST398NM01_RS05580 | -
3HAD14M16: 14-methyl-3-hydroxy-hexa-decanoyl-ACP hydro-lyase | 14-methyl-3-hydroxy-hexa-decanoyl-ACP → 14-methyl-trans-hexa-dec-2-enoyl-ACP + H2O | cytosol | 4.2.1.59 | - | -
EAR14M16x: 14-methyl-trans-hexa-dec-2-enoyl-ACPNAD+ oxidoreductase (A-specific) | 14-methyl-trans-hexa-dec-2-enoyl-ACP + H+ + NADH → 14-methyl-hexa-decanoyl-ACP + NAD+ | cytosol | 1.3.1.9 | ST398NM01_RS04420 or ST398NM01_RS09400 | -
EAR10M11x: 10-methyl-trans-undec-2-enoyl-ACPNAD+ oxidoreductase (A-specific) | 10-methyl-trans-undec-2-enoyl-ACP + H+ + NADH → 10-methyl-undecanoyl-ACP + NAD+ | cytosol | 1.3.1.9 | ST398NM01_RS09400 or ST398NM01_RS04420 | -
3OAS10M11: 10-methyl-undecanoyl-ACPmalonyl-[acyl-carrier-protein] C-acyltransferase (decarboxylating) | 10-methyl-undecanoyl-ACP + H+ + Malonyl-[acyl-carrier protein] → 12-methyl-3-oxo-tridecanoyl-ACP + acyl carrier protein + CO2 | cytosol | 2.3.1.41 | ST398NM01_RS04290 and ST398NM01_RS04285 | -
3OAR12M13: 12-methyl-3-oxo-tridecanoyl-ACPNADP+ oxidoreductase | 12-methyl-3-oxo-tridecanoyl-ACP + H+ + NADPH ⇌ 12-methyl-3-hydroxy-tridecanoyl-ACP + NADP+ | cytosol | 1.1.1.100 | ST398NM01_RS05580 | -
EAR12M13x: 12-methyl-trans-tridec-2-enoyl-ACPNAD+ oxidoreductase (A-specific) | 12-methyl-trans-tridec-2-enoyl-ACP + H+ + NADH → 12-methyl-tridecanoyl-ACP + NAD+ | cytosol | 1.3.1.9 | ST398NM01_RS09400 or ST398NM01_RS04420 | -
3OAS12M13: 12-methyl-tridecanoyl-ACPmalonyl-[acyl-carrier-protein] C-acyltransferase (decarboxylating) | 12-methyl-tridecanoyl-ACP + H+ + Malonyl-[acyl-carrier protein] → 14-methyl-3-oxo-pentadecanoyl-ACP + acyl carrier protein + CO2 | cytosol | 2.3.1.41 | ST398NM01_RS04290 and ST398NM01_RS04285 | -
3OAR14M15: 14-methyl-3-oxo-pentadecanoyl-ACPNADP+ oxidoreductase | 14-methyl-3-oxo-pentadecanoyl-ACP + H+ + NADPH ⇌ 14-methyl-3-hydroxy-pentadecanoyl-ACP + NADP+ | cytosol | 1.1.1.100 | ST398NM01_RS05580 | -
EAR14M15x: 14-methyl-trans-pentadec-2-enoyl-ACPNAD+ oxidoreductase (A-specific) | 14-methyl-trans-pentadec-2-enoyl-ACP + H+ + NADH → 14-methyl-pentadecanoyl-ACP + NAD+ | cytosol | 1.3.1.9 | ST398NM01_RS04420 or ST398NM01_RS09400 | -
EAR4M5x: 4-methyl-trans-pent-2-enoyl-ACPNAD+ oxidoreductase (A-specific) | 4-methyl-trans-pent-2-enoyl-ACP + H+ + NADH → 4-methyl-pentanoyl-ACP + NAD+ | cytosol | 1.3.1.9 | ST398NM01_RS04420 or ST398NM01_RS09400 | -
3OAS4M5: 4-methyl-pentanoyl-ACPmalonyl-[acyl-carrier-protein] C-acyltransferase (decarboxylating) | 4-methyl-pentanoyl-ACP + H+ + Malonyl-[acyl-carrier protein] → 6-methyl-3-oxo-heptanoyl-ACP + acyl carrier protein + CO2 | cytosol | 2.3.1.41 | ST398NM01_RS04285 and ST398NM01_RS04290 | -
3OAR6M7: 6-methyl-3-oxo-heptanoyl-ACPNADP+ oxidoreductase | 6-methyl-3-oxo-heptanoyl-ACP + H+ + NADPH ⇌ 6-methyl-3-hydroxy-heptanoyl-ACP + NADP+ | cytosol | 1.1.1.100 | ST398NM01_RS05580 | -
EAR6M7x: 6-methyl-trans-hept-2-enoyl-ACPNAD+ oxidoreductase (A-specific) | 6-methyl-trans-hept-2-enoyl-ACP + H+ + NADH → 6-methyl-heptanoyl-ACP + NAD+ | cytosol | 1.3.1.9 | ST398NM01_RS09400 or ST398NM01_RS04420 | -
3OAS6M7: 6-methyl-heptanoyl-ACPmalonyl-[acyl-carrier-protein] C-acyltransferase (decarboxylating) | 6-methyl-heptanoyl-ACP + H+ + Malonyl-[acyl-carrier protein] → 8-methyl-3-oxo-nonanoyl-ACP + acyl carrier protein + CO2 | cytosol | 2.3.1.41 | ST398NM01_RS04290 and ST398NM01_RS04285 | -
3OAR8M9: 8-methyl-3-oxo-nonanoyl-ACPNADP+ oxidoreductase | 8-methyl-3-oxo-nonanoyl-ACP + H+ + NADPH ⇌ 8-methyl-3-hydroxy-nonanoyl-ACP + NADP+ | cytosol | 1.1.1.100 | ST398NM01_RS05580 | -
EAR8M9x: 8-methyl-trans-non-2-enoyl-ACPNAD+ oxidoreductase (A-specific) | 8-methyl-trans-non-2-enoyl-ACP + H+ + NADH → 8-methyl-nonanoyl-ACP + NAD+ | cytosol | 1.3.1.9 | ST398NM01_RS04420 or ST398NM01_RS09400 | -
3OAS8M9: 8-methyl-nonanoyl-ACPmalonyl-[acyl-carrier-protein] C-acyltransferase (decarboxylating) | 8-methyl-nonanoyl-ACP + H+ + Malonyl-[acyl-carrier protein] → 10-methyl-3-oxo-undecanoyl-ACP + acyl carrier protein + CO2 | cytosol | 2.3.1.41 | ST398NM01_RS04285 and ST398NM01_RS04290 | -
3OAR10M11: 10-methyl-3-oxo-undecanoyl-ACPNADP+ oxidoreductase | 10-methyl-3-oxo-undecanoyl-ACP + H+ + NADPH ⇌ 10-methyl-3-hydroxy-undecanoyl-ACP + NADP+ | cytosol | 1.1.1.100 | ST398NM01_RS05580 | -
ECOAH9: 2-Methylprop-2-enoyl-CoA (2-Methylbut-2-enoyl-CoA) | 2-methylcrotonoyl-CoA(4-) + H2O ⇌ (2S,3S)-3-hydroxy-2-methylbutanoyl-CoA(4-) | cytosol | 4.2.1.17 | ST398NM01_RS00900 | -
HACD9: 3-hydroxyacyl-CoA dehydrogenase (2-Methylacetoacetyl-CoA) | (2S,3S)-3-hydroxy-2-methylbutanoyl-CoA(4-) + NAD+ ⇌ 2-methylacetoacetyl-CoA(4-) + H+ + NADH | cytosol | 1.1.1.35 | (ST398NM01_RS00900 or ST398NM01_RS11650) and ST398NM01_RS00900 | -
FACOAL140i: Fatty-Acid- Coenzyme A Ligase (Tetradecanoate) | ATP + CoA + tetradecanoate (n-C14:0) → AMP + Diphosphate + Tetradecanoyl-CoA (n-C14:0CoA) | cytosol | 6.2.1.3 | ST398NM01_RS02645 or ST398NM01_RS00910 or ST398NM01_RS00660 | -
FACOAL160i: C160 Fatty Acid Activation | ATP + CoA + Hexadecanoate (n-C16:0) → AMP + Palmitoyl-CoA (n-C16:0CoA) + Diphosphate | cytosol | 6.2.1.3 | ST398NM01_RS00660 or ST398NM01_RS00910 or ST398NM01_RS02645 | -
FACOAL161: Fatty-Acid- Coenzyme A Ligase (Hexadecenoate) | ATP + CoA + Hexadecenoate (n-C16:1) ⇌ AMP + Hexadecenoyl-CoA (n-C16:1CoA) + Diphosphate | cytosol | - | ST398NM01_RS00660 or ST398NM01_RS00910 or ST398NM01_RS02645 | -
FACOAL180i: C180 Fatty Acid Activation | ATP + CoA + octadecanoate (n-C18:0) → AMP + Diphosphate + Stearoyl-CoA (n-C18:0CoA) | cytosol | 6.2.1.3 | ST398NM01_RS02645 or ST398NM01_RS00910 or ST398NM01_RS00660 | -
FACOAL181i: C181 Fatty Acid Activation | ATP + CoA + octadecenoate (n-C18:1) → AMP + Octadecenoyl-CoA (n-C18:1CoA) + Diphosphate | cytosol | 6.2.1.3 | ST398NM01_RS02645 or ST398NM01_RS00910 or ST398NM01_RS00660 | -
FACOALAI15: fatty-acid--CoA ligase (ANTEISO15) | ATP + CoA + Fatty acid (Anteiso-C15:0) ⇌ fa4coa,Anteiso-C15:0 CoA Anteisopentadecanoyl-CoA + AMP + Diphosphate | cytosol | 6.2.1.3 | ST398NM01_RS02645 or ST398NM01_RS00910 or ST398NM01_RS00660 | -
FACOALAI17: fatty-acid--CoA ligase (ANTEISO17) | ATP + CoA + Fatty acid (Anteiso-C17:0) ⇌ fa12coa,Anteiso-C17:0 CoA Anteisoheptadecanoyl-CoA + AMP + Diphosphate | cytosol | 6.2.1.3 | ST398NM01_RS00910 or ST398NM01_RS02645 or ST398NM01_RS00660 | -
FACOALI14: fatty-acid--CoA ligase (ISO14) | ATP + CoA + Fatty acid (Iso-C14:0) ⇌ AMP + fa1coa,Iso-C14:0 CoA Isotetradecanoyl-CoA + Diphosphate | cytosol | 6.2.1.3 | ST398NM01_RS00660 or ST398NM01_RS00910 or ST398NM01_RS02645 | -
FACOALI15: fatty-acid--CoA ligase (ISO15) | ATP + CoA + Fatty acid (Iso-C15:0) ⇌ AMP + fa3coa,Iso-C15:0 CoA Isopentadecanoyl-CoA + Diphosphate | cytosol | 6.2.1.3 | ST398NM01_RS00660 or ST398NM01_RS00910 or ST398NM01_RS02645 | -
FACOALI16: fatty-acid--CoA ligase (ISO16) | ATP + CoA + Fatty acid (iso-C16:0) ⇌ AMP + fa6coa,Iso-C16:0 CoA Isohexadecanoyl-CoA + Diphosphate | cytosol | 6.2.1.3 | ST398NM01_RS02645 or ST398NM01_RS00910 or ST398NM01_RS00660 | -
FACOALI17: fatty-acid--CoA ligase (ISO17) | ATP + CoA + Fatty acid (Iso-C17:0) ⇌ AMP + fa11coa, Iso-C17:0 CoA Isoheptadecanoyl-CoA + Diphosphate | cytosol | 6.2.1.3 | ST398NM01_RS00660 or ST398NM01_RS02645 or ST398NM01_RS00910 | -
HACD1: 3-hydroxyacyl-CoA dehydrogenase (acetoacetyl-CoA) | Acetoacetyl-CoA + H+ + NADH ⇌ (S)-3-hydroxybutanoyl-CoA(4-) + NAD+ | cytosol | 1.1.1.35 | (ST398NM01_RS11650 or ST398NM01_RS00900) and ST398NM01_RS00900 | -
HACD2: 3-hydroxyacyl-CoA dehydrogenase (3-oxohexanoyl-CoA) | 3-Oxohexanoyl-CoA + H+ + NADH ⇌ (S)-3-Hydroxyhexanoyl-CoA + NAD+ | cytosol | 1.1.1.35 | ST398NM01_RS00900 and (ST398NM01_RS00900 or ST398NM01_RS11650) | -
HACD3: 3-hydroxyacyl-CoA dehydrogenase (3-oxooctanoyl-CoA) | 3-Oxooctanoyl-CoA + H+ + NADH ⇌ (S)-3-Hydroxyoctanoyl-CoA + NAD+ | cytosol | 1.1.1.35 | ST398NM01_RS00900 and (ST398NM01_RS00900 or ST398NM01_RS11650) | -
HACD4: 3-hydroxyacyl-CoA dehydrogenase (3-oxodecanoyl-CoA) | 3-Oxodecanoyl-CoA + H+ + NADH ⇌ (S)-3-Hydroxydecanoyl-CoA + NAD+ | cytosol | 1.1.1.35 | ST398NM01_RS00900 and (ST398NM01_RS00900 or ST398NM01_RS11650) | -
HACD5: 3-hydroxyacyl-CoA dehydrogenase (3-oxododecanoyl-CoA) | 3-Oxododecanoyl-CoA + H+ + NADH ⇌ (S)-3-Hydroxydodecanoyl-CoA + NAD+ | cytosol | 1.1.1.35 | ST398NM01_RS00900 and (ST398NM01_RS00900 or ST398NM01_RS11650) | -
HACD6: 3-hydroxyacyl-CoA dehydrogenase (3-oxotetradecanoyl-CoA) | 3-Oxotetradecanoyl-CoA + H+ + NADH ⇌ (S)-3-Hydroxytetradecanoyl-CoA + NAD+ | cytosol | 1.1.1.35 | (ST398NM01_RS11650 or ST398NM01_RS00900) and ST398NM01_RS00900 | -
HACD7: 3-hydroxyacyl-CoA dehydrogenase (3-oxohexadecanoyl-CoA) | 3-oxopalmitoyl-CoA(4-) + H+ + NADH ⇌ (S)-3-Hydroxyhexadecanoyl-CoA + NAD+ | cytosol | 1.1.1.35 | ST398NM01_RS00900 and (ST398NM01_RS11650 or ST398NM01_RS00900) | -
HADPCOADH3: 3-hydroxyadipyl-CoA dehydrogenase (NADH) | (3S)-3-Hydroxyadipyl-CoA + NAD+ → H+ + NADH + 3-Oxoadipyl-CoA | cytosol | 1.1.1.35 | ST398NM01_RS00900 and (ST398NM01_RS11650 or ST398NM01_RS00900) | -
KAS14: beta-ketoacyl-ACP synthase | Acetyl-ACP + H+ + Malonyl-[acyl-carrier protein] → acyl carrier protein + Acetoacetyl-ACP + CO2 | cytosol | 2.3.1.41 | ST398NM01_RS04290 and ST398NM01_RS04285 | -
3OAR40: 3-oxoacyl-[acyl-carrier-protein] reductase (n-C4:0) | Acetoacetyl-ACP + H+ + NADPH ⇌ (3R)-3-Hydroxyacyl-[acyl-carrier protein] + NADP+ | cytosol | 1.1.1.100 | ST398NM01_RS05580 | -
3HAD40: 3-hydroxyacyl-[acyl-carrier-protein] dehydratase (n-C4:0) | (3R)-3-Hydroxyacyl-[acyl-carrier protein] → But-2-enoyl-[acyl-carrier protein] + H2O | cytosol | 4.2.1.59 | - | -
EAR40x: enoyl-[acyl-carrier-protein] reductase (NADH) (n-C4:0) | But-2-enoyl-[acyl-carrier protein] + H+ + NADH → Butyryl-ACP (n-C4:0ACP) + NAD+ | cytosol | 1.3.1.9 | ST398NM01_RS04420 or ST398NM01_RS09400 | -
3OAS60: 3-oxoacyl-[acyl-carrier-protein] synthase (n-C6:0) | Butyryl-ACP (n-C4:0ACP) + H+ + Malonyl-[acyl-carrier protein] → 3-Oxohexanoyl-[acyl-carrier protein] + acyl carrier protein + CO2 | cytosol | 2.3.1.41 | ST398NM01_RS04290 and ST398NM01_RS04285 | -
3OAR60: 3-oxoacyl-[acyl-carrier-protein] reductase (n-C6:0) | 3-Oxohexanoyl-[acyl-carrier protein] + H+ + NADPH ⇌ (R)-3-Hydroxyhexanoyl-[acyl-carrier protein] + NADP+ | cytosol | 1.1.1.100 | ST398NM01_RS05580 | -
3HAD60: 3-hydroxyacyl-[acyl-carrier-protein] dehydratase (n-C6:0) | (R)-3-Hydroxyhexanoyl-[acyl-carrier protein] → H2O + trans-Hex-2-enoyl-[acyl-carrier protein] | cytosol | 4.2.1.59 | - | -
EAR60x: enoyl-[acyl-carrier-protein] reductase (NADH) (n-C6:0) | H+ + NADH + trans-Hex-2-enoyl-[acyl-carrier protein] → Hexanoyl-ACP (n-C6:0ACP) + NAD+ | cytosol | 1.3.1.9 | ST398NM01_RS04420 or ST398NM01_RS09400 | -
3OAS80: 3-oxoacyl-[acyl-carrier-protein] synthase (n-C8:0) | H+ + Hexanoyl-ACP (n-C6:0ACP) + Malonyl-[acyl-carrier protein] → 3-Oxooctanoyl-[acyl-carrier protein] + acyl carrier protein + CO2 | cytosol | 2.3.1.41 | ST398NM01_RS04285 and ST398NM01_RS04290 | -
3OAR80: 3-oxoacyl-[acyl-carrier-protein] reductase (n-C8:0) | 3-Oxooctanoyl-[acyl-carrier protein] + H+ + NADPH ⇌ (R)-3-Hydroxyoctanoyl-[acyl-carrier protein] + NADP+ | cytosol | 1.1.1.100 | ST398NM01_RS05580 | -
3HAD80: 3-hydroxyacyl-[acyl-carrier-protein] dehydratase (n-C8:0) | (R)-3-Hydroxyoctanoyl-[acyl-carrier protein] → H2O + trans-Oct-2-enoyl-[acyl-carrier protein] | cytosol | 4.2.1.59 | - | -
EAR80x: enoyl-[acyl-carrier-protein] reductase (NADH) (n-C8:0) | H+ + NADH + trans-Oct-2-enoyl-[acyl-carrier protein] → NAD+ + Octanoyl-ACP (n-C8:0ACP) | cytosol | 1.3.1.9 | ST398NM01_RS04420 or ST398NM01_RS09400 | -
3OAS100: 3-oxoacyl-[acyl-carrier-protein] synthase (n-C10:0) | H+ + Malonyl-[acyl-carrier protein] + Octanoyl-ACP (n-C8:0ACP) → 3-Oxodecanoyl-[acyl-carrier protein] + acyl carrier protein + CO2 | cytosol | 2.3.1.41 | ST398NM01_RS04290 and ST398NM01_RS04285 | -
3OAR100: 3-oxoacyl-[acyl-carrier-protein] reductase (n-C10:0) | 3-Oxodecanoyl-[acyl-carrier protein] + H+ + NADPH ⇌ (R)-3-Hydroxydecanoyl-[acyl-carrier protein] + NADP+ | cytosol | 1.1.1.100 | ST398NM01_RS05580 | -
3HAD100: 3-hydroxyacyl-[acyl-carrier-protein] dehydratase (n-C10:0) | (R)-3-Hydroxydecanoyl-[acyl-carrier protein] → H2O + trans-Dec-2-enoyl-[acyl-carrier protein] | cytosol | 4.2.1.59 | - | -
EAR100x: enoyl-[acyl-carrier-protein] reductase (NADH) (n-C10:0) | H+ + NADH + trans-Dec-2-enoyl-[acyl-carrier protein] → Decanoyl-ACP (n-C10:0ACP) + NAD+ | cytosol | 1.3.1.9 | ST398NM01_RS09400 or ST398NM01_RS04420 | -
3OAS120: 3-oxoacyl-[acyl-carrier-protein] synthase (n-C12:0) | Decanoyl-ACP (n-C10:0ACP) + H+ + Malonyl-[acyl-carrier protein] → 3-Oxododecanoyl-[acyl-carrier protein] + acyl carrier protein + CO2 | cytosol | 2.3.1.41 | ST398NM01_RS04290 and ST398NM01_RS04285 | -
3OAR120: 3-oxoacyl-[acyl-carrier-protein] reductase (n-C12:0) | 3-Oxododecanoyl-[acyl-carrier protein] + H+ + NADPH ⇌ (R)-3-Hydroxydodecanoyl-[acyl-carrier protein] + NADP+ | cytosol | 1.1.1.100 | ST398NM01_RS05580 | -
3HAD120: 3-hydroxyacyl-[acyl-carrier-protein] dehydratase (n-C12:0) | (R)-3-Hydroxydodecanoyl-[acyl-carrier protein] → H2O + trans-Dodec-2-enoyl-[acyl-carrier protein] | cytosol | 4.2.1.59 | - | -
EAR120x: enoyl-[acyl-carrier-protein] reductase (NADH) (n-C12:0) | H+ + NADH + trans-Dodec-2-enoyl-[acyl-carrier protein] → Dodecanoyl-ACP (n-C12:0ACP) + NAD+ | cytosol | 1.3.1.9 | ST398NM01_RS04420 or ST398NM01_RS09400 | -
3OAS140: 3-oxoacyl-[acyl-carrier-protein] synthase (n-C14:0) | Dodecanoyl-ACP (n-C12:0ACP) + H+ + Malonyl-[acyl-carrier protein] → 3-Oxotetradecanoyl-[acyl-carrier protein] + acyl carrier protein + CO2 | cytosol | 2.3.1.41 | ST398NM01_RS04285 and ST398NM01_RS04290 | -
3OAR140: 3-oxoacyl-[acyl-carrier-protein] reductase (n-C14:0) | 3-Oxotetradecanoyl-[acyl-carrier protein] + H+ + NADPH ⇌ (R)-3-Hydroxytetradecanoyl-[acyl-carrier protein] + NADP+ | cytosol | 1.1.1.100 | ST398NM01_RS05580 | -
3HAD140: 3-hydroxyacyl-[acyl-carrier-protein] dehydratase (n-C14:0) | (R)-3-Hydroxytetradecanoyl-[acyl-carrier protein] → H2O + trans-Tetradec-2-enoyl-[acyl-carrier protein] | cytosol | 4.2.1.59 | - | -
EAR140x: enoyl-[acyl-carrier-protein] reductase (NADH) (n-C14:0) | H+ + NADH + trans-Tetradec-2-enoyl-[acyl-carrier protein] → Myristoyl-ACP (n-C14:0ACP) + NAD+ | cytosol | 1.3.1.9 | ST398NM01_RS04420 or ST398NM01_RS09400 | -
3OAS160: 3-oxoacyl-[acyl-carrier-protein] synthase (n-C16:0) | H+ + Malonyl-[acyl-carrier protein] + Myristoyl-ACP (n-C14:0ACP) → 3-Oxohexadecanoyl-[acyl-carrier protein] + acyl carrier protein + CO2 | cytosol | 2.3.1.41 | ST398NM01_RS04285 and ST398NM01_RS04290 | -
3OAR160: 3-oxoacyl-[acyl-carrier-protein] reductase (n-C16:0) | 3-Oxohexadecanoyl-[acyl-carrier protein] + H+ + NADPH ⇌ R-3-hydroxypalmitoyl-[acyl-carrier protein] + NADP+ | cytosol | 1.1.1.100 | ST398NM01_RS05580 | -
3HAD160: 3-hydroxyacyl-[acyl-carrier-protein] dehydratase (n-C16:0) | R-3-hydroxypalmitoyl-[acyl-carrier protein] → H2O + trans-Hexadec-2-enoyl-[acyl-carrier protein] | cytosol | 4.2.1.59 | - | -
EAR160x: enoyl-[acyl-carrier-protein] reductase (NADH) (n-C16:0) | H+ + NADH + trans-Hexadec-2-enoyl-[acyl-carrier protein] → NAD+ + Palmitoyl-ACP (n-C16:0ACP) | cytosol | 1.3.1.9 | ST398NM01_RS09400 or ST398NM01_RS04420 | -
3OAS180: 3-oxoacyl-[acyl-carrier-protein] synthase (n-C18:0) | H+ + Malonyl-[acyl-carrier protein] + Palmitoyl-ACP (n-C16:0ACP) → 3-Oxooctadecanoyl-[acyl-carrier protein] + acyl carrier protein + CO2 | cytosol | 2.3.1.41 | ST398NM01_RS04285 and ST398NM01_RS04290 | -
3OAR180: 3-oxoacyl-[acyl-carrier-protein] reductase (n-C18:0) | 3-Oxooctadecanoyl-[acyl-carrier protein] + H+ + NADPH ⇌ (R)-3-Hydroxyoctadecanoyl-[acyl-carrier protein] + NADP+ | cytosol | 1.1.1.100 | ST398NM01_RS05580 | -
3HAD180: 3-hydroxyacyl-[acyl-carrier-protein] dehydratase (n-C18:0) | (R)-3-Hydroxyoctadecanoyl-[acyl-carrier protein] → H2O + trans-octadec-2-enoyl-[acyl-carrier protein] | cytosol | 4.2.1.59 | - | -
EAR180x: enoyl-[acyl-carrier-protein] reductase (NADH) (n-C18:0) | H+ + NADH + trans-octadec-2-enoyl-[acyl-carrier protein] → NAD+ + Octadecanoyl-ACP (n-C18:0ACP) | cytosol | 1.3.1.9 | ST398NM01_RS09400 or ST398NM01_RS04420 | -